One subsystem of ecoli_k12_genome (kshitijtandon/fisabio-gapseq-workshop), a genome-scale metabolic model of an organism or community that the file does not name: 12 reactions and 12 genes.

- NAD + L-Malate <=> H+ + NADH + Oxaloacetate in the cytosol. (S)-malate:NAD+ oxidoreductase (EC 1.1.1.37), encoded by NP_417703.1. KEGG R00342; MetaNetX MNXR101439.
- ATP + CoA + L-Malate => Phosphate + ADP + Malyl-CoA in the cytosol. (S)-Malate:CoA ligase (ADP-forming) (EC 6.2.1.9), encoded by NP_415256.1 and NP_415257.1. KEGG R01256; MetaNetX MNXR106887.
- NAD + Glycerate <=> H+ + NADH + Hydroxypyruvate in the cytosol. D-Glycerate:NAD+ 2-oxidoreductase (EC 1.1.1.81), encoded by NP_415551.2 or NP_418009.2. KEGG R01388; MetaNetX MNXR100325.
- NADP + Glycerate <=> H+ + NADPH + Hydroxypyruvate in the cytosol. D-Glycerate:NADP+ 2-oxidoreductase (EC 1.1.1.81), encoded by NP_415551.2 or NP_418009.2. KEGG R01392; MetaNetX MNXR100336.
- H2O + DPG => Phosphate + 2 H+ + 3-Phosphoglycerate in the cytosol. 2,3-bisphospho-D-glycerate 2-phosphohydrolase (EC 5.4.2.11, 3.1.3.13), encoded by NP_415276.1.
- 2-Phospho-D-glycerate <=> 3-Phosphoglycerate in the cytosol. 2-Phospho-D-glycerate 2,3-phosphomutase (EC 5.4.2.12), encoded by NP_415276.1 or NP_418069.1. KEGG R01518; MetaNetX MNXR102547.
- 3-Phospho-D-erythronate <=> H2O + Phosphoenol-4-deoxy-3-tetrulosonate in the cytosol. 3-Phospho-D-erythronate hydro-lyase (EC 4.2.1.11), encoded by NP_417259.1. KEGG R04206; MetaNetX MNXR108733.
- ATP + Glycerate => H+ + ADP + 2-Phospho-D-glycerate in the cytosol. ATP:(R)-glycerate 2-phosphotransferase (EC 2.7.1.165), encoded by NP_415047.1 or NP_417593.4. KEGG R08572; MetaNetX MNXR100329.
- 2-Phospho-D-glycerate <=> H2O + Phosphoenolpyruvate in the cytosol. 2-phospho-D-glycerate hydro-lyase (phosphoenolpyruvate-forming) (EC 4.2.1.11), encoded by NP_417259.1. KEGG R00658; MetaNetX MNXR97932.
- H2O + CO2 + Phosphoenolpyruvate => Phosphate + H+ + Oxaloacetate in the cytosol. phosphate:oxaloacetate carboxy-lyase (adding phosphate;phosphoenolpyruvate-forming) (EC 4.1.1.31), encoded by NP_418391.1. KEGG R00345; MetaNetX MNXR103096.
- H2O + Glycine + 5-10-Methylenetetrahydrofolate <=> L-Serine + Tetrahydrofolate in the cytosol. 5,10-Methylenetetrahydrofolate:glycine hydroxymethyltransferase (EC 2.1.2.1), encoded by NP_417046.1. KEGG R00945; MetaNetX MNXR100142.
- L-Serine + H4MPT => H2O + Glycine + 5,10-Methylenetetrahydromethanopterin in the cytosol. 5,10-methylenetetrahydromethanopterin:glycine hydroxymethyltransferase (EC 2.1.2.1), encoded by NP_417046.1.

Genes: NP_417703.1, NP_418391.1, NP_417259.1, NP_417046.1, NP_415256.1, NP_415257.1, NP_415551.2, NP_418009.2, NP_415276.1, NP_418069.1, NP_415047.1, NP_417593.4

Subsystem: formaldehyde assimilation I (serine pathway)